Reactions with no subsystem in an organism or community that the file does not name
Subsystem of SRR9205614.asm1 (Gibbons-Lab/2021_microbiome_course_data), a genome-scale metabolic model of an organism or community that the file does not name. It holds 45 reactions and 34 genes.

- NADH + Phenylacetaldehyde <-> NAD+ + Phenylethyl alcohol in the cytosol. Aryl alcohol dehydrogenase, encoded by k141_73_63.
- 3'-Phosphoadenylylselenate + Reduced thioredoxin -> 2 H+ + Adenosine 3',5'-bisphosphate + Selenite + Oxidized thioredoxin in the cytosol. Phosphoadenylyl selenate reductase  thioredoxin, encoded by k141_101_112 or k141_26_145.
- 5-amino-1-(5-phospho-D-ribosyl)imidazole + S-Adenosyl-L-methionine -> 4-Amino-2-methyl-5-phosphomethylpyrimidine + Carbon monoxide + 5'-Deoxyadenosine + Formate + H+ + L-Methionine in the cytosol. Phosphomethylpyrimidine synthase, encoded by k141_64_20.
- 4-Amino-2-methyl-5-phosphomethylpyrimidine + ATP -> 2-Methyl-4-amino-5-hydroxymethylpyrimidine diphosphate + ADP + H+ in the cytosol. 4-amino-5-hydroxymethyl-2-methylpyrimidine 5-phosphotransferase (ATP), no gene assigned.
- 0.000223 10-Formyltetrahydrofolate + 0.513689 L-Alanine + 0.000223 S-Adenosyl-L-methionine + 0.295792 L-Arginine + 0.241055 L-Asparagine + 0.241055 L-Aspartate + 54.1248 ATP + 0.005205 Calcium + 0.005205 Chloride + 0.000576 CoA + 0.0001 Co2+ + 0.133508 CTP + 0.000709 Copper + 0.09158 L-Cysteine + 0.026166 DATP + 0.027017 DCTP + 0.027017 DGTP + 0.026166 DTTP + 0.000223 FAD + 0.006715 Fe2+ + 0.007808 Iron (Fe3+) + 0.26316 L-Glutamine + 0.26316 L-Glutamate + 0.612638 Glycine + 0.215096 GTP + 48.6015 H2O + 0.094738 L-Histidine + 0.290529 L-Isoleucine + 0.195193 Potassium + 0.450531 L-Leucine + 0.343161 L-Lysine + 0.153686 L-Methionine + 0.008675 Magnesium + 0.000223 5,10-Methylenetetrahydrofolate + 0.000691 Manganese + 0.0001 Menaquinol 8 + 0.001831 NAD+ + 0.000447 NADP+ + 0.185265 L-Phenylalanine + 0.221055 L-Proline + 0.000223 Pyridoxal 5'-phosphate + 0.000223 Riboflavin C17H20N4O6 + 0.215792 L-Serine + 0.004338 Sulfate + 0.000223 5,6,7,8-Tetrahydrofolate + 0.000223 Thiamine diphosphate + 0.253687 L-Threonine + 0.056843 L-Tryptophan + 0.137896 L-Tyrosine + 0.1 Undecaprenyl-diphospho-N-acetylmuramoyl-(N-acetylglucosamine)-L-ala-D-glu-meso-2,6-diaminopimeloyl-D-ala-D-ala + 0.144104 UTP + 0.423162 L-Valine + 0.000341 Zinc -> 53.95 ADP + 53.95 H+ + 53.9457 Phosphate + 0.773903 Diphosphate in the cytosol. Biomass reaction, no gene assigned.
- Chorismate + Ammonia -> Anthranilate + H2O + Pyruvate in the cytosol. Anthranilate synthase (NH3), encoded by k141_105_100 and k141_105_101.
- 2 H+ + Pyruvate + Thiamine diphosphate -> 2-(alpha-Hydroxyethyl)thiamine diphosphate + CO2 in the cytosol. Pyruvate acetaldehydetransferase (decarboxylating), encoded by k141_116_5 and k141_21_104.
- 2-(alpha-Hydroxyethyl)thiamine diphosphate + 2-Oxobutanoate -> (S)-2-Aceto-2-hydroxybutanoate + H+ + Thiamine diphosphate in the cytosol. 2-aceto-2-hydroxybutanoate synthase, encoded by k141_116_5 and k141_21_104.
- 2-(alpha-Hydroxyethyl)thiamine diphosphate <-> Acetaldehyde + Thiamine diphosphate in the cytosol. PDC, no gene assigned.
- 2-(alpha-Hydroxyethyl)thiamine diphosphate + Pyruvate -> (S)-2-Acetolactate + H+ + Thiamine diphosphate in the cytosol. Acetolactate synthase, encoded by k141_116_5 and k141_21_104.
- 2 H+ + NADH + Ammonia + Pyruvate -> L-Alanine + H2O + NAD+ in the cytosol. L-alanine dehydrogenase, encoded by k141_82_186.
- L-Aspartate + H2O + O2 -> Hydrogen peroxide + H+ + Ammonia + Oxaloacetate in the cytosol. L-aspartate oxidase (deaminating; oxaloacetate), encoded by k141_125_88.
- 2 Hydrogen peroxide -> 2 H2O + O2 in the periplasm. Catalase  periplasm, encoded by k141_21_189.
- ATP + Ammonia + UTP -> ADP + CTP + H+ + Phosphate in the cytosol. CTP synthase (NH3), encoded by k141_105_184.
- N2-Formyl-N1-(5-phospho-D-ribosyl)glycinamide + 2 H+ + 5,6,7,8-Tetrahydrofolate -> N1-(5-Phospho-D-ribosyl)glycinamide + H2O + 5,10-Methenyltetrahydrofolate in the cytosol. FGFT, encoded by k141_77_48 or k141_89_162.
- Flavodoxin (oxidized) - obsolete + H+ + NADPH -> Flavodoxin (reduced) - obsolete + NADP+ in the cytosol. Flavodoxin reductase (NADPH) (EC 1.19.1.1), encoded by k141_105_85 or k141_92_136.
- D-Galactose <-> Alpha D galactose in the cytosol. Aldose 1 epimerase, encoded by k141_92_72.
- Alpha D galactose + ATP -> ADP + Alpha-D-Galactose 1-phosphate + H+ in the cytosol. Galactokinase, encoded by k141_92_74.
- ATP + L-Glutamate + Ammonia -> ADP + L-Glutamine + Phosphate in the cytosol. Glutamine synthetase, encoded by k141_105_113 or k141_89_16.
- ATP + L-Glutamate + TRNA (Glu) -> AMP + L-Glutamyl-tRNA(Glu) + Diphosphate in the cytosol. Glutamyl tRNA synthetase, encoded by k141_70_81.
- L-Histidinol + NAD+ -> 2 H+ + L-Histidinal + NADH in the cytosol. Histidinol dehydrogenase, encoded by k141_101_93.
- H2O + L-Histidinal + NAD+ -> H+ + L-Histidine + NADH in the cytosol. Histidinal dehydrogenase, encoded by k141_101_93.
- 2-C-methyl-D-erythritol 2,4-cyclodiphosphate + 2 Reduced ferredoxin + H+ -> 2 Oxidized ferredoxin + 1-hydroxy-2-methyl-2-(E)-butenyl 4-diphosphate + H2O in the cytosol. 2C-methyl-D-erythritol 2,4 cyclodiphosphate dehydratase (FRDX), encoded by k141_80_102.
- Hydrogen peroxide + H+ + NADH -> 2 H2O + NAD+ in the cytosol. NADH peroxidase (EC 1.11.1.1), encoded by k141_80_67 or (k141_94_52 and k141_94_53).
- H+ + NADH + O2 -> Hydrogen peroxide + NAD+ in the cytosol. NADH oxidase (EC 1.6.3.1, 1.6.3.3), encoded by k141_80_67.
- H+ + O-Succinylbenzoyl-CoA -> 1,4-Dihydroxy-2-naphthoyl-CoA + H2O in the cytosol. Naphthoate synthase a, encoded by k141_112_23.
- 1,4-Dihydroxy-2-naphthoyl-CoA + H2O -> CoA + 1,4-Dihydroxy-2-naphthoate + H+ in the cytosol. Naphthoate synthase b, no gene assigned.
- NAD+ + O-Phospho-4-hydroxy-L-threonine -> 2-Amino-3-oxo-4-phosphonooxybutyrate + H+ + NADH in the cytosol. Pyrodoxine-5-phosphate synthase a, encoded by k141_55_215.
- 2-Amino-3-oxo-4-phosphonooxybutyrate + H+ -> 3-Amino-2-oxopropyl phosphate + CO2 in the cytosol. Pyrodoxine-5-phosphate synthase b, no gene assigned.
- 3-Amino-2-oxopropyl phosphate + 1-deoxy-D-xylulose 5-phosphate <-> 2 H2O + H+ + Pyridoxine 5'-phosphate + Phosphate in the cytosol. Pyrodoxine-5-phosphate synthase c, encoded by k141_46_41.
- Farnesyl diphosphate + 4 Isopentenyl diphosphate -> All-trans-Heptaprenyl diphosphate + 4 Diphosphate in the cytosol. Prenyl transferase, encoded by k141_125_9.
- S-Adenosyl-L-methionine + ATP + L-Cysteine + 1-deoxy-D-xylulose 5-phosphate + NADPH + L-Tyrosine -> 4-Methyl-5-(2-phosphoethyl)-thiazole + L-Alanine + AMP + CO2 + 4-Cresol + 5'-Deoxyadenosine + 2 H2O + H+ + L-Methionine + NADP+ + Diphosphate in the cytosol. Thiazole phosphate synthesis, encoded by k141_64_21.
- C'-(3-Indolyl)-glycerol 3-phosphate -> Glyceraldehyde 3-phosphate + Indole in the cytosol. Tryptophan synthase, encoded by k141_105_102 and k141_105_96.
- Indole + L-Serine <-> H2O + L-Tryptophan in the cytosol. Tryptophan synthase, encoded by k141_105_102 and k141_105_96.
- Indolepyruvate + L-Phenylalanine <-> Phenylpyruvate + L-Tryptophan in the cytosol. Aromatic amino acid aminotransferase phenylalanine, encoded by k141_75_25.
- 4-Methyl-2-oxopentanoate + L-Phenylalanine <-> L-Leucine + Phenylpyruvate in the cytosol. Aromatic amino acid aminotransferase phenylalanine, encoded by k141_75_25.
- 4-Methyl-2-oxopentanoate + L-Tryptophan <-> Indolepyruvate + L-Leucine in the cytosol. Aromatic amino acid aminotransferase tryptophan, encoded by k141_75_25.
- (S)-3-Methyl-2-oxopentanoate + L-Tryptophan <-> L-Isoleucine + Indolepyruvate in the cytosol. Aromatic amino acid aminotransferase tryptophan, encoded by k141_75_25.
- (S)-3-Methyl-2-oxopentanoate + L-Phenylalanine <-> L-Isoleucine + Phenylpyruvate in the cytosol. Aromatic amino acid aminotransferase phenylalanine, encoded by k141_75_25.
- (S)-3-Methyl-2-oxopentanoate + L-Tyrosine <-> 3-(4-Hydroxyphenyl)pyruvate + L-Isoleucine in the cytosol. Aromatic amino acid aminotransferase tyrosine, encoded by k141_75_25.
- 4-Methyl-2-oxopentanoate + L-Tyrosine <-> 3-(4-Hydroxyphenyl)pyruvate + L-Leucine in the cytosol. Aromatic amino acid aminotransferase tyrosine, encoded by k141_75_25.
- Phenylpyruvate + L-Tyrosine <-> 3-(4-Hydroxyphenyl)pyruvate + L-Phenylalanine in the cytosol. Aromatic amino acid aminotransferase tyrosine, encoded by k141_75_25.
- Indolepyruvate + L-Tyrosine <-> 3-(4-Hydroxyphenyl)pyruvate + L-Tryptophan in the cytosol. Aromatic amino acid aminotransferase tyrosine, encoded by k141_75_25.
- Glyoxylate + 2 H+ + NADH + Ammonia -> Glycine + H2O + NAD+ in the cytosol. Glycine oxidoreductase (NADH), encoded by k141_82_186.
- Glycine + H2O + O2 -> Glyoxylate + Hydrogen peroxide + H+ + Ammonia in the cytosol. Glycine oxidase, encoded by k141_64_21.